Naphthalene degradation in Puniceispirillum marinum (strain IMCC1322)
Subsystem of Path2Models BMID000000140445, a genome-scale metabolic model of Puniceispirillum marinum (strain IMCC1322). It holds 6 reactions and 5 genes.
The model assigns no subsystems; reactions are grouped by the KEGG pathway of their KEGG reaction, so a group may be only a fragment of its pathway. Arrows are two-way because the pipeline did not curate directions.

1. salicylate,NADH:oxygen oxidoreductase (1-hydroxylating, decarboxylating) (MNXR7212_i), EC 1.14.13.1
   2 H(+) + NADH(2-) + salicylate + dioxygen <-> CO(2) + catechol + H2O + NAD(+)  (intracellular)
   Genes: SAR116_2022 or MetaCyc_GI1I_61_MONOMER or MetaCyc_GI1I_846_MONOMER or MetaCyc_GI1I_2051_MONOMER

2. salicylate,NADH:oxygen oxidoreductase (1-hydroxylating,decarboxylating) (MNXR60320_i), EC 1.14.13.1
   H(+) + H(+) + NADH(2-) + dioxygen + 3-methylsalicylate <-> 3-methylcatechol + CO(2) + H2O + NAD(+)  (intracellular)
   Genes: SAR116_2022

3. salicylate,NADH:oxygen oxidoreductase (1-hydroxylating,decarboxylating) (MNXR60325_i), EC 1.14.13.1
   H(+) + H(+) + NADH(2-) + dioxygen + 4-Hydroxymethylsalicylate <-> 4-Hydroxymethylcatechol + CO(2) + H2O + NAD(+)  (intracellular)
   Genes: SAR116_2022

4. salicylate,NADH:oxygen oxidoreductase (1-hydroxylating,decarboxylating) (MNXR60327_i), EC 1.14.13.1
   2 H(+) + NADH(2-) + dioxygen + 4-methylsalicylate <-> CO(2) + H2O + NAD(+) + 4-methylcatechol  (intracellular)
   Genes: SAR116_2022 or MetaCyc_GI1I_61_MONOMER or MetaCyc_GI1I_846_MONOMER or MetaCyc_GI1I_2051_MONOMER

5. 1-hydroxymethylnaphthalene:NAD+ oxidoreductase (MNXR16994_i), EC 1.1.1.1
   H(+) + NADH(2-) + 1-naphthaldehyde <-> (1-naphthyl)methanol + NAD(+)  (intracellular)
   Genes: SAR116_2012

6. (2-naphthyl)methanol:NAD+ oxidoreductase (MNXR12173_i), EC 1.1.1.1, 1.1.1.90
   H(+) + NADH(2-) + 2-naphthaldehyde <-> (2-naphthyl)methanol + NAD(+)  (intracellular)
   Genes: SAR116_2012